Fatty acid metabolism - Shewanella oneidensis
KEGG pathway son01212
Organism: Shewanella oneidensis (Prokaryotes > Bacteria > other Gammaproteobacteria > Shewanella)
Genes are placed on KEGG's reference pathway by orthology. The organism may not use every step.
Class: Pathway map

[Fatty acid biosynthesis, elongation (module M00083, complete in this genome)]
(1) Acetyl-[acyl-carrier protein] + Malonyl-[acyl-carrier protein] => Acetoacetyl-[acp]. Acetyl-[acyl-carrier protein] + Malonyl-[acyl-carrier protein] <=> Acetoacetyl-[acp] + CO2 + Acyl-carrier protein (R04355, EC 2.3.1.179, 2.3.1.41). Catalysed by 3-oxoacyl-[acyl-carrier-protein] synthase I: fabB (SO_3072), SO_4380; 3-oxoacyl-[acyl-carrier-protein] synthase II: fabF (SO_2774), fabF (SO_4383).
(2) Acetoacetyl-[acp] => (3R)-3-Hydroxybutanoyl-[acyl-carrier protein]. (3R)-3-Hydroxybutanoyl-[acyl-carrier protein] + NADP+ <=> Acetoacetyl-[acp] + NADPH + H+ (R04533, EC 1.1.1.100). Catalysed by 3-oxoacyl-[acyl-carrier protein] reductase: ivdG (SO_1683), fabG (SO_2776), SO_2813, fabG (SO_4382).
(3) (3R)-3-Hydroxybutanoyl-[acyl-carrier protein] => But-2-enoyl-[acyl-carrier protein]. (3R)-3-Hydroxybutanoyl-[acyl-carrier protein] <=> But-2-enoyl-[acyl-carrier protein] + H2O (R04428, EC 4.2.1.59). Catalysed by 3-hydroxyacyl-[acyl-carrier protein] dehydratase / trans-2-decenoyl-[acyl-carrier protein] isomerase: fabA (SO_1856); 3-hydroxyacyl-[acyl-carrier-protein] dehydratase: fabZ (SO_1640).
(4) But-2-enoyl-[acyl-carrier protein] => Butyryl-[acp]. Butyryl-[acp] + NAD+ <=> But-2-enoyl-[acyl-carrier protein] + NADH + H+ (R04429, EC 1.3.1.9). Catalysed by enoyl-[acyl-carrier protein] reductase / trans-2-enoyl-CoA reductase (NAD+): fabV (SO_1800).
(5) Butyryl-[acp] + Malonyl-[acyl-carrier protein] => 3-Oxohexanoyl-[acp]. Butyryl-[acp] + Malonyl-[acyl-carrier protein] <=> 3-Oxohexanoyl-[acp] + CO2 + Acyl-carrier protein (R04952, EC 2.3.1.179, 2.3.1.41). Catalysed by 3-oxoacyl-[acyl-carrier-protein] synthase I: fabB, SO_4380; 3-oxoacyl-[acyl-carrier-protein] synthase II: fabF.
(6) 3-Oxohexanoyl-[acp] => (3R)-3-Hydroxyhexanoyl-[acyl-carrier protein]. (3R)-3-Hydroxyhexanoyl-[acyl-carrier protein] + NADP+ <=> 3-Oxohexanoyl-[acp] + NADPH + H+ (R04953, EC 1.1.1.100). Catalysed by 3-oxoacyl-[acyl-carrier protein] reductase: ivdG, fabG, SO_2813.
(7) (3R)-3-Hydroxyhexanoyl-[acyl-carrier protein] => trans-Hex-2-enoyl-[acp]. (3R)-3-Hydroxyhexanoyl-[acyl-carrier protein] <=> trans-Hex-2-enoyl-[acp] + H2O (R04954, EC 4.2.1.59). Catalysed by 3-hydroxyacyl-[acyl-carrier protein] dehydratase / trans-2-decenoyl-[acyl-carrier protein] isomerase: fabA; 3-hydroxyacyl-[acyl-carrier-protein] dehydratase: fabZ.
(8) trans-Hex-2-enoyl-[acp] => Hexanoyl-[acp]. Hexanoyl-[acp] + NAD+ <=> trans-Hex-2-enoyl-[acp] + NADH + H+ (R04955, EC 1.3.1.9). Catalysed by enoyl-[acyl-carrier protein] reductase / trans-2-enoyl-CoA reductase (NAD+): fabV.
(9) Hexanoyl-[acp] + Malonyl-[acyl-carrier protein] => 3-Oxooctanoyl-[acp]. Hexanoyl-[acp] + Malonyl-[acyl-carrier protein] <=> 3-Oxooctanoyl-[acp] + CO2 + Acyl-carrier protein (R04957, EC 2.3.1.179, 2.3.1.41). Catalysed by 3-oxoacyl-[acyl-carrier-protein] synthase I: fabB, SO_4380; 3-oxoacyl-[acyl-carrier-protein] synthase II: fabF.
(10) 3-Oxooctanoyl-[acp] => (3R)-3-Hydroxyoctanoyl-[acyl-carrier protein]. (3R)-3-Hydroxyoctanoyl-[acyl-carrier protein] + NADP+ <=> 3-Oxooctanoyl-[acp] + NADPH + H+ (R04536, EC 1.1.1.100). Catalysed by 3-oxoacyl-[acyl-carrier protein] reductase: ivdG, fabG, SO_2813.
(11) (3R)-3-Hydroxyoctanoyl-[acyl-carrier protein] => trans-Oct-2-enoyl-[acp]. (3R)-3-Hydroxyoctanoyl-[acyl-carrier protein] <=> trans-Oct-2-enoyl-[acp] + H2O (R04537, EC 4.2.1.59). Catalysed by 3-hydroxyacyl-[acyl-carrier protein] dehydratase / trans-2-decenoyl-[acyl-carrier protein] isomerase: fabA; 3-hydroxyacyl-[acyl-carrier-protein] dehydratase: fabZ.
(12) trans-Oct-2-enoyl-[acp] => Octanoyl-[acp]. Octanoyl-[acp] + NAD+ <=> trans-Oct-2-enoyl-[acp] + NADH + H+ (R04958, EC 1.3.1.9). Catalysed by enoyl-[acyl-carrier protein] reductase / trans-2-enoyl-CoA reductase (NAD+): fabV.
(13) Octanoyl-[acp] + Malonyl-[acyl-carrier protein] => 3-Oxodecanoyl-[acp]. Octanoyl-[acp] + Malonyl-[acyl-carrier protein] <=> 3-Oxodecanoyl-[acp] + CO2 + Acyl-carrier protein (R04960, EC 2.3.1.179, 2.3.1.41). Catalysed by 3-oxoacyl-[acyl-carrier-protein] synthase I: fabB, SO_4380; 3-oxoacyl-[acyl-carrier-protein] synthase II: fabF.
(14) 3-Oxodecanoyl-[acp] => (3R)-3-Hydroxydecanoyl-[acyl-carrier protein]. (3R)-3-Hydroxydecanoyl-[acyl-carrier protein] + NADP+ <=> 3-Oxodecanoyl-[acp] + NADPH (R04534, EC 1.1.1.100). Catalysed by 3-oxoacyl-[acyl-carrier protein] reductase: ivdG, fabG, SO_2813.
(15) (3R)-3-Hydroxydecanoyl-[acyl-carrier protein] => trans-Dec-2-enoyl-[acp]. (3R)-3-Hydroxydecanoyl-[acyl-carrier protein] <=> trans-Dec-2-enoyl-[acp] + H2O (R04535, EC 4.2.1.59). Catalysed by 3-hydroxyacyl-[acyl-carrier protein] dehydratase / trans-2-decenoyl-[acyl-carrier protein] isomerase: fabA; 3-hydroxyacyl-[acyl-carrier-protein] dehydratase: fabZ.
(16) trans-Dec-2-enoyl-[acp] => Decanoyl-[acp]. Decanoyl-[acp] + NAD+ <=> trans-Dec-2-enoyl-[acp] + NADH + H+ (R04961, EC 1.3.1.9). Catalysed by enoyl-[acyl-carrier protein] reductase / trans-2-enoyl-CoA reductase (NAD+): fabV.
(17) Decanoyl-[acp] + Malonyl-[acyl-carrier protein] => 3-Oxododecanoyl-[acp]. Decanoyl-[acp] + Malonyl-[acyl-carrier protein] <=> 3-Oxododecanoyl-[acp] + CO2 + Acyl-carrier protein (R04963, EC 2.3.1.179, 2.3.1.41). Catalysed by 3-oxoacyl-[acyl-carrier-protein] synthase I: fabB, SO_4380; 3-oxoacyl-[acyl-carrier-protein] synthase II: fabF.
(18) 3-Oxododecanoyl-[acp] => (3R)-3-Hydroxydodecanoyl-[acyl-carrier protein]. (3R)-3-Hydroxydodecanoyl-[acyl-carrier protein] + NADP+ <=> 3-Oxododecanoyl-[acp] + NADPH + H+ (R04964, EC 1.1.1.100). Catalysed by 3-oxoacyl-[acyl-carrier protein] reductase: ivdG, fabG, SO_2813.
(19) (3R)-3-Hydroxydodecanoyl-[acyl-carrier protein] => trans-Dodec-2-enoyl-[acp]. (3R)-3-Hydroxydodecanoyl-[acyl-carrier protein] <=> trans-Dodec-2-enoyl-[acp] + H2O (R04965, EC 4.2.1.59). Catalysed by 3-hydroxyacyl-[acyl-carrier protein] dehydratase / trans-2-decenoyl-[acyl-carrier protein] isomerase: fabA; 3-hydroxyacyl-[acyl-carrier-protein] dehydratase: fabZ.
(20) trans-Dodec-2-enoyl-[acp] => Dodecanoyl-[acyl-carrier protein]. Dodecanoyl-[acyl-carrier protein] + NAD+ <=> trans-Dodec-2-enoyl-[acp] + NADH + H+ (R04724, EC 1.3.1.9). Catalysed by enoyl-[acyl-carrier protein] reductase / trans-2-enoyl-CoA reductase (NAD+): fabV.
(21) Dodecanoyl-[acyl-carrier protein] + Malonyl-[acyl-carrier protein] => 3-Oxotetradecanoyl-[acp]. Dodecanoyl-[acyl-carrier protein] + Malonyl-[acyl-carrier protein] <=> 3-Oxotetradecanoyl-[acp] + CO2 + Acyl-carrier protein (R04726, EC 2.3.1.179, 2.3.1.41). Catalysed by 3-oxoacyl-[acyl-carrier-protein] synthase I: fabB, SO_4380; 3-oxoacyl-[acyl-carrier-protein] synthase II: fabF.
(22) 3-Oxotetradecanoyl-[acp] => (3R)-3-Hydroxytetradecanoyl-[acyl-carrier protein]. (3R)-3-Hydroxytetradecanoyl-[acyl-carrier protein] + NADP+ <=> 3-Oxotetradecanoyl-[acp] + NADPH + H+ (R04566, EC 1.1.1.100). Catalysed by 3-oxoacyl-[acyl-carrier protein] reductase: ivdG, fabG, SO_2813.
(23) (3R)-3-Hydroxytetradecanoyl-[acyl-carrier protein] => trans-Tetradec-2-enoyl-[acp]. (3R)-3-Hydroxytetradecanoyl-[acyl-carrier protein] <=> trans-Tetradec-2-enoyl-[acp] + H2O (R04568, EC 4.2.1.59). Catalysed by 3-hydroxyacyl-[acyl-carrier protein] dehydratase / trans-2-decenoyl-[acyl-carrier protein] isomerase: fabA; 3-hydroxyacyl-[acyl-carrier-protein] dehydratase: fabZ.
(24) trans-Tetradec-2-enoyl-[acp] => Tetradecanoyl-[acp]. Tetradecanoyl-[acp] + NAD+ <=> trans-Tetradec-2-enoyl-[acp] + NADH + H+ (R04966, EC 1.3.1.9). Catalysed by enoyl-[acyl-carrier protein] reductase / trans-2-enoyl-CoA reductase (NAD+): fabV.
(25) Tetradecanoyl-[acp] + Malonyl-[acyl-carrier protein] => 3-Oxohexadecanoyl-[acp]. Tetradecanoyl-[acp] + Malonyl-[acyl-carrier protein] <=> 3-Oxohexadecanoyl-[acp] + CO2 + Acyl-carrier protein (R04968, EC 2.3.1.179, 2.3.1.41). Catalysed by 3-oxoacyl-[acyl-carrier-protein] synthase I: fabB, SO_4380; 3-oxoacyl-[acyl-carrier-protein] synthase II: fabF.
(26) 3-Oxohexadecanoyl-[acp] => (3R)-3-Hydroxypalmitoyl-[acyl-carrier protein]. (3R)-3-Hydroxypalmitoyl-[acyl-carrier protein] + NADP+ <=> 3-Oxohexadecanoyl-[acp] + NADPH + H+ (R04543, EC 1.1.1.100). Catalysed by 3-oxoacyl-[acyl-carrier protein] reductase: ivdG, fabG, SO_2813.
(27) (3R)-3-Hydroxypalmitoyl-[acyl-carrier protein] => trans-Hexadec-2-enoyl-[acp]. (3R)-3-Hydroxypalmitoyl-[acyl-carrier protein] <=> trans-Hexadec-2-enoyl-[acp] + H2O (R04544, EC 4.2.1.59). Catalysed by 3-hydroxyacyl-[acyl-carrier protein] dehydratase / trans-2-decenoyl-[acyl-carrier protein] isomerase: fabA; 3-hydroxyacyl-[acyl-carrier-protein] dehydratase: fabZ.
(28) trans-Hexadec-2-enoyl-[acp] => Hexadecanoyl-[acp]. Hexadecanoyl-[acp] + NAD+ <=> trans-Hexadec-2-enoyl-[acp] + NADH + H+ (R04969, EC 1.3.1.9). Catalysed by enoyl-[acyl-carrier protein] reductase / trans-2-enoyl-CoA reductase (NAD+): fabV.

[beta-Oxidation (module M00087, complete in this genome)]
(1) Palmitoyl-CoA => trans-Hexadec-2-enoyl-CoA. Palmitoyl-CoA + FAD <=> trans-Hexadec-2-enoyl-CoA + FADH2 (R01279, EC 1.3.99.-). Catalysed by acyl-CoA dehydrogenase: fadE1 (SO_2492), fadE2 (SO_2536).
(2) trans-Hexadec-2-enoyl-CoA <=> (S)-3-Hydroxyhexadecanoyl-CoA. (S)-3-Hydroxyhexadecanoyl-CoA <=> trans-Hexadec-2-enoyl-CoA + H2O (R04738, EC 4.2.1.17). Catalysed by 3-hydroxyacyl-CoA dehydrogenase / enoyl-CoA hydratase / 3-hydroxybutyryl-CoA epimerase: fadJ (SO_3088); 3-hydroxyacyl-CoA dehydrogenase / enoyl-CoA hydratase / 3-hydroxybutyryl-CoA epimerase / enoyl-CoA isomerase: fadB (SO_0021).
(3) (S)-3-Hydroxyhexadecanoyl-CoA <=> 3-Oxopalmitoyl-CoA. (S)-3-Hydroxyhexadecanoyl-CoA + NAD+ <=> 3-Oxopalmitoyl-CoA + NADH + H+ (R04737, EC 1.1.1.35). Catalysed by 3-hydroxyacyl-CoA dehydrogenase / enoyl-CoA hydratase / 3-hydroxybutyryl-CoA epimerase: fadJ; 3-hydroxyacyl-CoA dehydrogenase / enoyl-CoA hydratase / 3-hydroxybutyryl-CoA epimerase / enoyl-CoA isomerase: fadB.
(4) 3-Oxopalmitoyl-CoA <=> Tetradecanoyl-CoA + Acetyl-CoA. Tetradecanoyl-CoA + Acetyl-CoA <=> CoA + 3-Oxopalmitoyl-CoA (R03991, EC 2.3.1.16). Catalysed by acetyl-CoA acyltransferase: fadA (SO_0020), fadI (SO_3089).
(5) Tetradecanoyl-CoA => trans-Tetradec-2-enoyl-CoA. Tetradecanoyl-CoA + FAD <=> trans-Tetradec-2-enoyl-CoA + FADH2 (R03990, EC 1.3.99.-). Catalysed by acyl-CoA dehydrogenase: fadE1, fadE2.
(6) trans-Tetradec-2-enoyl-CoA <=> (S)-3-Hydroxytetradecanoyl-CoA. (S)-3-Hydroxytetradecanoyl-CoA <=> trans-Tetradec-2-enoyl-CoA + H2O (R04740, EC 4.2.1.17). Catalysed by 3-hydroxyacyl-CoA dehydrogenase / enoyl-CoA hydratase / 3-hydroxybutyryl-CoA epimerase: fadJ; 3-hydroxyacyl-CoA dehydrogenase / enoyl-CoA hydratase / 3-hydroxybutyryl-CoA epimerase / enoyl-CoA isomerase: fadB.
(7) (S)-3-Hydroxytetradecanoyl-CoA <=> 3-Oxotetradecanoyl-CoA. (S)-3-Hydroxytetradecanoyl-CoA + NAD+ <=> 3-Oxotetradecanoyl-CoA + NADH (R04739, EC 1.1.1.35). Catalysed by 3-hydroxyacyl-CoA dehydrogenase / enoyl-CoA hydratase / 3-hydroxybutyryl-CoA epimerase: fadJ; 3-hydroxyacyl-CoA dehydrogenase / enoyl-CoA hydratase / 3-hydroxybutyryl-CoA epimerase / enoyl-CoA isomerase: fadB.
(8) 3-Oxotetradecanoyl-CoA <=> Lauroyl-CoA + Acetyl-CoA. Lauroyl-CoA + Acetyl-CoA <=> CoA + 3-Oxotetradecanoyl-CoA (R03858, EC 2.3.1.16). Catalysed by acetyl-CoA acyltransferase: fadA, fadI.
(9) Lauroyl-CoA => 2-trans-Dodecenoyl-CoA. Lauroyl-CoA + FAD <=> 2-trans-Dodecenoyl-CoA + FADH2 (R03857, EC 1.3.99.-). Catalysed by acyl-CoA dehydrogenase: fadE1, fadE2.
(10) 2-trans-Dodecenoyl-CoA <=> (S)-3-Hydroxydodecanoyl-CoA. (S)-3-Hydroxydodecanoyl-CoA <=> 2-trans-Dodecenoyl-CoA + H2O (R04170, EC 4.2.1.17). Catalysed by 3-hydroxyacyl-CoA dehydrogenase / enoyl-CoA hydratase / 3-hydroxybutyryl-CoA epimerase: fadJ; 3-hydroxyacyl-CoA dehydrogenase / enoyl-CoA hydratase / 3-hydroxybutyryl-CoA epimerase / enoyl-CoA isomerase: fadB.
(11) (S)-3-Hydroxydodecanoyl-CoA <=> 3-Oxododecanoyl-CoA. (S)-3-Hydroxydodecanoyl-CoA + NAD+ <=> 3-Oxododecanoyl-CoA + NADH + H+ (R04741, EC 1.1.1.35). Catalysed by 3-hydroxyacyl-CoA dehydrogenase / enoyl-CoA hydratase / 3-hydroxybutyryl-CoA epimerase: fadJ; 3-hydroxyacyl-CoA dehydrogenase / enoyl-CoA hydratase / 3-hydroxybutyryl-CoA epimerase / enoyl-CoA isomerase: fadB.
(12) 3-Oxododecanoyl-CoA <=> Decanoyl-CoA + Acetyl-CoA. Decanoyl-CoA + Acetyl-CoA <=> CoA + 3-Oxododecanoyl-CoA (R04742, EC 2.3.1.16). Catalysed by acetyl-CoA acyltransferase: fadA, fadI.
(13) Decanoyl-CoA => trans-Dec-2-enoyl-CoA. Decanoyl-CoA + FAD <=> trans-Dec-2-enoyl-CoA + FADH2 (R04754, EC 1.3.99.-). Catalysed by acyl-CoA dehydrogenase: fadE1, fadE2.
(14) trans-Dec-2-enoyl-CoA <=> (S)-Hydroxydecanoyl-CoA. (S)-Hydroxydecanoyl-CoA <=> trans-Dec-2-enoyl-CoA + H2O (R04744, EC 4.2.1.17). Catalysed by 3-hydroxyacyl-CoA dehydrogenase / enoyl-CoA hydratase / 3-hydroxybutyryl-CoA epimerase: fadJ; 3-hydroxyacyl-CoA dehydrogenase / enoyl-CoA hydratase / 3-hydroxybutyryl-CoA epimerase / enoyl-CoA isomerase: fadB.
(15) (S)-Hydroxydecanoyl-CoA <=> 3-Oxodecanoyl-CoA. Reaction R04743. No gene is listed for this step.
(16) 3-Oxodecanoyl-CoA <=> Octanoyl-CoA + Acetyl-CoA. Octanoyl-CoA + Acetyl-CoA <=> CoA + 3-Oxodecanoyl-CoA (R03778, EC 2.3.1.16). Catalysed by acetyl-CoA acyltransferase: fadA, fadI.
(17) Octanoyl-CoA => trans-Oct-2-enoyl-CoA. Octanoyl-CoA + FAD <=> trans-Oct-2-enoyl-CoA + FADH2 (R03777, EC 1.3.99.-). Catalysed by acyl-CoA dehydrogenase: fadE1, fadE2.
(18) trans-Oct-2-enoyl-CoA <=> (S)-3-Hydroxyoctanoyl-CoA. (S)-3-Hydroxyoctanoyl-CoA <=> trans-Oct-2-enoyl-CoA + H2O (R04746, EC 4.2.1.17). Catalysed by 3-hydroxyacyl-CoA dehydrogenase / enoyl-CoA hydratase / 3-hydroxybutyryl-CoA epimerase: fadJ; 3-hydroxyacyl-CoA dehydrogenase / enoyl-CoA hydratase / 3-hydroxybutyryl-CoA epimerase / enoyl-CoA isomerase: fadB.
(19) (S)-3-Hydroxyoctanoyl-CoA <=> 3-Oxooctanoyl-CoA. (S)-3-Hydroxyoctanoyl-CoA + NAD+ <=> 3-Oxooctanoyl-CoA + NADH + H+ (R04745, EC 1.1.1.35). Catalysed by 3-hydroxyacyl-CoA dehydrogenase / enoyl-CoA hydratase / 3-hydroxybutyryl-CoA epimerase: fadJ; 3-hydroxyacyl-CoA dehydrogenase / enoyl-CoA hydratase / 3-hydroxybutyryl-CoA epimerase / enoyl-CoA isomerase: fadB.
(20) 3-Oxooctanoyl-CoA <=> Hexanoyl-CoA + Acetyl-CoA. Hexanoyl-CoA + Acetyl-CoA <=> CoA + 3-Oxooctanoyl-CoA (R04747, EC 2.3.1.16). Catalysed by acetyl-CoA acyltransferase: fadA, fadI.
(21) Hexanoyl-CoA => trans-Hex-2-enoyl-CoA. Hexanoyl-CoA + FAD <=> trans-Hex-2-enoyl-CoA + FADH2 (R04751, EC 1.3.99.-). Catalysed by acyl-CoA dehydrogenase: fadE1, fadE2.
(22) trans-Hex-2-enoyl-CoA <=> (S)-Hydroxyhexanoyl-CoA. (S)-Hydroxyhexanoyl-CoA <=> trans-Hex-2-enoyl-CoA + H2O (R04749, EC 4.2.1.17). Catalysed by 3-hydroxyacyl-CoA dehydrogenase / enoyl-CoA hydratase / 3-hydroxybutyryl-CoA epimerase: fadJ; 3-hydroxyacyl-CoA dehydrogenase / enoyl-CoA hydratase / 3-hydroxybutyryl-CoA epimerase / enoyl-CoA isomerase: fadB.
(23) (S)-Hydroxyhexanoyl-CoA <=> 3-Oxohexanoyl-CoA. (S)-Hydroxyhexanoyl-CoA + NAD+ <=> 3-Oxohexanoyl-CoA + NADH + H+ (R04748, EC 1.1.1.35). Catalysed by 3-hydroxyacyl-CoA dehydrogenase / enoyl-CoA hydratase / 3-hydroxybutyryl-CoA epimerase: fadJ; 3-hydroxyacyl-CoA dehydrogenase / enoyl-CoA hydratase / 3-hydroxybutyryl-CoA epimerase / enoyl-CoA isomerase: fadB.
(24) 3-Oxohexanoyl-CoA <=> Butanoyl-CoA + Acetyl-CoA. Acetyl-CoA + Butanoyl-CoA <=> CoA + 3-Oxohexanoyl-CoA (R01177, EC 2.3.1.16, 2.3.1.9). Catalysed by acetyl-CoA C-acetyltransferase: ivdA (SO_1677); acetyl-CoA acyltransferase: fadA, fadI.
(25) Butanoyl-CoA <=> Crotonoyl-CoA. Butanoyl-CoA + FAD <=> FADH2 + Crotonoyl-CoA (R01175, EC 1.3.99.-). Catalysed by acyl-CoA dehydrogenase: fadE1, fadE2.
(26) Crotonoyl-CoA <=> (S)-3-Hydroxybutanoyl-CoA. (S)-3-Hydroxybutanoyl-CoA <=> Crotonoyl-CoA + H2O (R03026, EC 4.2.1.17). Catalysed by 3-hydroxyacyl-CoA dehydrogenase / enoyl-CoA hydratase / 3-hydroxybutyryl-CoA epimerase: fadJ; 3-hydroxyacyl-CoA dehydrogenase / enoyl-CoA hydratase / 3-hydroxybutyryl-CoA epimerase / enoyl-CoA isomerase: fadB.
(27) (S)-3-Hydroxybutanoyl-CoA <=> Acetoacetyl-CoA. (S)-3-Hydroxybutanoyl-CoA + NAD+ <=> Acetoacetyl-CoA + NADH + H+ (R01975, EC 1.1.1.35). Catalysed by 3-hydroxyacyl-CoA dehydrogenase / enoyl-CoA hydratase / 3-hydroxybutyryl-CoA epimerase: fadJ; 3-hydroxyacyl-CoA dehydrogenase / enoyl-CoA hydratase / 3-hydroxybutyryl-CoA epimerase / enoyl-CoA isomerase: fadB.
(28) Acetoacetyl-CoA <=> Acetyl-CoA. 2 Acetyl-CoA <=> CoA + Acetoacetyl-CoA (R00238, EC 2.3.1.16, 2.3.1.9). Catalysed by acetyl-CoA C-acetyltransferase: ivdA; acetyl-CoA acyltransferase: fadA, fadI.

[Fatty acid biosynthesis, initiation (module M00082, partly present)]
(1) Acetyl-CoA => Malonyl-CoA. ATP + Acetyl-CoA + HCO3- <=> ADP + Orthophosphate + Malonyl-CoA (R00742, EC 6.4.1.2). Catalysed by acetyl-CoA carboxylase biotin carboxyl carrier protein: accB (SO_0511).
(2) Malonyl-CoA => Malonyl-[acyl-carrier protein]. Malonyl-CoA + Acyl-carrier protein <=> CoA + Malonyl-[acyl-carrier protein] (R01626, EC 2.3.1.39). Catalysed by [acyl-carrier-protein] S-malonyltransferase: fabD (SO_2777).
(3) From the substrate of step 1: Acetyl-CoA => Acetyl-[acyl-carrier protein]. Reaction R01624. No gene is listed for this step.
(4) Acetyl-[acyl-carrier protein] + Malonyl-[acyl-carrier protein] => Acetoacetyl-[acp]. Reaction R04355 (fabB, SO_4380, fabF), as in step 1 of module M00083.
- Alternative to steps 3-4: Acetyl-CoA + Malonyl-[acyl-carrier protein] => Acetoacetyl-[acp]. Acetyl-CoA + Malonyl-[acyl-carrier protein] <=> Acetoacetyl-[acp] + CoA + CO2 (R10707, EC 2.3.1.180). Catalysed by 3-oxoacyl-[acyl-carrier-protein] synthase III: fabH (SO_2778), SO_2853.

[Further reactions]
- Hexadecanoic acid => Palmitoyl-CoA. ATP + Hexadecanoic acid + CoA <=> AMP + Palmitoyl-CoA + Diphosphate (R01280, EC 6.2.1.3). Catalysed by long-chain-fatty-acid---CoA ligase: icfE (SO_0075), SO_0355, fadD (SO_2581), fadD (SO_3664).
- Hexadecanoyl-[acp] => 3-Oxostearoyl-[acp]. Hexadecanoyl-[acp] + Malonyl-[acyl-carrier protein] <=> 3-Oxostearoyl-[acp] + Acyl-carrier protein + CO2 (R07762, EC 2.3.1.179, 2.3.1.41). Catalysed by 3-oxoacyl-[acyl-carrier-protein] synthase I: fabB, SO_4380; 3-oxoacyl-[acyl-carrier-protein] synthase II: fabF.
- 3-Oxostearoyl-[acp] => (3R)-3-Hydroxyoctadecanoyl-[acyl-carrier protein]. 3-Oxostearoyl-[acp] + NADPH + H+ <=> (3R)-3-Hydroxyoctadecanoyl-[acyl-carrier protein] + NADP+ (R07763, EC 1.1.1.100). Catalysed by 3-oxoacyl-[acyl-carrier protein] reductase: ivdG, fabG, SO_2813.
- (3R)-3-Hydroxyoctadecanoyl-[acyl-carrier protein] => (2E)-Octadecenoyl-[acp]. (3R)-3-Hydroxyoctadecanoyl-[acyl-carrier protein] <=> (2E)-Octadecenoyl-[acp] + H2O (R07764, EC 2.3.1.-, 4.2.1.-). Catalysed by 3-hydroxyacyl-[acyl-carrier-protein] dehydratase: fabZ.
- Links Stearoyl-CoA and Oleoyl-CoA. Stearoyl-CoA + 2 Ferrocytochrome b5 + Oxygen + 2 H+ <=> Oleoyl-CoA + 2 Ferricytochrome b5 + 2 H2O (R02222, EC 1.14.19.1). Catalysed by stearoyl-CoA desaturase (Delta-9 desaturase): oel1 (SO_0197).

[Modules complete in this genome]
- beta-Oxidation, acyl-CoA synthesis (M00086)
- Fatty acid biosynthesis, elongation (M00083)
- beta-Oxidation (M00087)

[Related pathways]
- Citrate cycle (TCA cycle)
